Energy Production and Conversion in an organism or community that the file does not name
Subsystem of 2751_or_mb1_mdr_rdr_dp_mb2_lib_bz_fix (JorgeAEP/JorgeEspejel_MasterThesis), a genome-scale metabolic model of an organism or community that the file does not name. It holds 4 reactions and 4 genes.
The model file names no subsystems; reactions are grouped by the subsystem or pathway that their identifiers have in BiGG, VMH, KEGG or MetaCyc, so a group may be only a fragment of its pathway.

1. Acetolactate synthase, EC 2.2.1.6
   H+ + Pyruvate + Thiamine diphosphate -> CO2 + Hydroxy ethyl Thiamin diphosphate  (cytosol)
   Genes: MPMADM_04455

2. Acylphosphatase (2)
   Acetyl phosphate + H2O -> Acetate + H+ + Phosphate  (cytosol)
   Genes: MPMADM_03543

3. Acetyl-CoA synthetase
   Acetate + ATP + Coenzyme A -> Acetyl-CoA + AMP + Diphosphate  (cytosol)
   Genes: MPMADM_00981

4. Malate dehydrogenase (menaquinone 7 as acceptor)
   L-Malate + Menaquinone 7 -> Menaquinol 7 + Oxaloacetate  (cytosol)
   Genes: MPMADM_02991

Genes: MPMADM_04455, MPMADM_00981, MPMADM_03543, MPMADM_02991